AGORA 1.03 Bacillus nealsonii AAU1: Glycolysis/gluconeogenesis
Organism: Bacillus nealsonii AAU1
37 reactions and 66 genes.

1. 6-phospho-beta-glucosidase, EC 3.2.1.86
   H2O + Salicin 6-phosphate => 2-(Hydroxymethyl)phenol + D-Glucose 6-phosphate  (cytosol)
   Genes: g.31084.CDS.3640 or g.31084.CDS.3566 or g.31084.CDS.108 or g.31084.CDS.3133 or g.31084.CDS.1367 or g.31084.CDS.3351 or g.31084.CDS.3502 or g.31084.CDS.667 or g.31084.CDS.1093 or g.31084.CDS.1974

2. alpha-D-Glucose 6-phosphate ketol-isomerase, EC 5.1.3.15, 5.3.1.9
   D-Glucose 6-phosphate <=> beta-D-glucose 6-phosphate  (cytosol)
   Genes: g.31084.CDS.1578

3. beta-D-Glucose 6-phosphate ketol-isomerase, EC 5.3.1.9
   beta-D-glucose 6-phosphate <=> D-Fructose 6-phosphate  (cytosol)
   Genes: g.31084.CDS.1578

4. Phosphofructokinase, EC 2.7.1.11
   ATP + D-Fructose 6-phosphate => ADP + D-Fructose 1,6-bisphosphate + H+  (cytosol)
   Genes: (g.31084.CDS.2151 or g.31084.CDS.2039 or g.31084.CDS.2012) or (g.31084.CDS.5059 or g.31084.CDS.5224)

5. Fructose-Bisphosphate Aldolase, EC 4.1.2.13
   D-Fructose 1,6-bisphosphate <=> Dihydroxyacetone phosphate + Glyceraldehyde 3-phosphate  (cytosol)
   Genes: g.31084.CDS.1000 or g.31084.CDS.3887

6. Triose-Phosphate Isomerase, EC 5.3.1.1
   Dihydroxyacetone phosphate <=> Glyceraldehyde 3-phosphate  (cytosol)
   Genes: g.31084.CDS.723 or g.31084.CDS.3145

7. Glyceraldehyde-3-Phosphate Dehydrogenase, EC 1.2.1.12, 1.2.1.59
   Glyceraldehyde 3-phosphate + NAD+ + phosphate <=> 3-Phospho-D-glyceroyl phosphate + H+ + NADH  (cytosol)
   Genes: g.31084.CDS.3486

8. Acylphosphatase, EC 3.6.1.7
   3-Phospho-D-glyceroyl phosphate + H2O => 3-Phospho-D-glycerate + H+ + phosphate  (cytosol)
   Genes: g.31084.CDS.1893

9. Phosphoglycerate Kinase, EC 2.7.2.3
   3-Phospho-D-glycerate + ATP <=> 3-Phospho-D-glyceroyl phosphate + ADP  (cytosol)
   Genes: g.31084.CDS.3348 or g.31084.CDS.2171

10. Diphosphoglyceromutase, EC 5.4.2.4
   3-Phospho-D-glyceroyl phosphate <=> 2,3-bisphosphonato-D-glycerate(5-) + H+  (cytosol)
   Genes: g.31084.CDS.1867

11. D-Glyceraldehyde-3-phosphate:NADP+ oxidoreductase(phosphorylating)
   Glyceraldehyde 3-phosphate + NADP+ + phosphate <=> 3-Phospho-D-glyceroyl phosphate + H+ + NADPH  (cytosol)
   Genes: g.31084.CDS.3184 or g.31084.CDS.1544

12. Phosphoglycerate Mutase, EC 5.4.2.1, 5.4.2.11, 5.4.2.12
   D-Glycerate 2-phosphate <=> 3-Phospho-D-glycerate  (cytosol)
   Genes: (g.31084.CDS.362 or g.31084.CDS.30 or g.31084.CDS.3858) or g.31084.CDS.3416

13. Fructose-Bisphosphatase, EC 3.1.3.11
   D-Fructose 1,6-bisphosphate + H2O => D-Fructose 6-phosphate + phosphate  (cytosol)
   Genes: g.31084.CDS.2090 or (g.31084.CDS.5028 or g.31084.CDS.2752)

14. Glucose-6-Phosphate Isomerase, EC 5.3.1.9
   D-Glucose 6-phosphate <=> D-Fructose 6-phosphate  (cytosol)
   Genes: g.31084.CDS.1578

15. phosphoglucomutase
   beta D-Glucose 1-phosphate <=> beta-D-glucose 6-phosphate  (cytosol)
   Genes: (g.31084.CDS.2602 or g.31084.CDS.1576) or (g.31084.CDS.1576 or g.31084.CDS.2602)

16. Phosphoglucomutase, EC 5.4.2.2, 5.4.2.5, 5.4.2.8
   D-Glucose 1-phosphate <=> D-Glucose 6-phosphate  (cytosol)
   Genes: g.31084.CDS.2602 or g.31084.CDS.1576

17. Salicin 6 phosphate glucohydrolase
   H2O + Salicin 6-phosphate => 2-(Hydroxymethyl)phenol + beta-D-glucose 6-phosphate  (cytosol)
   Genes: (g.31084.CDS.3351 or g.31084.CDS.3502 or g.31084.CDS.3566 or g.31084.CDS.3640 or g.31084.CDS.108 or g.31084.CDS.3133 or g.31084.CDS.1367 or g.31084.CDS.667 or g.31084.CDS.1093 or g.31084.CDS.1974) or (g.31084.CDS.3502 or g.31084.CDS.3351 or g.31084.CDS.1367 or g.31084.CDS.3133 or g.31084.CDS.108 or g.31084.CDS.3566 or g.31084.CDS.3640 or g.31084.CDS.1974 or g.31084.CDS.1093 or g.31084.CDS.667)

18. Arbutin 6-phosphate glucohydrolase, EC 3.2.1.86
   Arbutin 6-phosphate + H2O => D-Glucose 6-phosphate + Hydroquinone  (cytosol)
   Genes: g.31084.CDS.667 or g.31084.CDS.1093 or g.31084.CDS.1974 or g.31084.CDS.3566 or g.31084.CDS.3640 or g.31084.CDS.1367 or g.31084.CDS.3133 or g.31084.CDS.108 or g.31084.CDS.3351 or g.31084.CDS.3502

19. Arbutin 6-phosphate glucohydrolase
   Arbutin 6-phosphate + H2O => beta-D-glucose 6-phosphate + Hydroquinone  (cytosol)
   Genes: (g.31084.CDS.1367 or g.31084.CDS.3133 or g.31084.CDS.108 or g.31084.CDS.3640 or g.31084.CDS.3566 or g.31084.CDS.3502 or g.31084.CDS.3351 or g.31084.CDS.1974 or g.31084.CDS.667 or g.31084.CDS.1093) or (g.31084.CDS.3566 or g.31084.CDS.3640 or g.31084.CDS.3133 or g.31084.CDS.1367 or g.31084.CDS.108 or g.31084.CDS.3351 or g.31084.CDS.3502 or g.31084.CDS.1093 or g.31084.CDS.667 or g.31084.CDS.1974)

20. alcohol dehydrogenase (ethanol), EC 1.1.1.1, 1.1.1.71
   ethanol + NAD+ <=> acetaldehyde + H+ + NADH  (cytosol)
   Genes: (g.31084.CDS.2509 or g.31084.CDS.1148 or g.31084.CDS.2381 or g.31084.CDS.2309) or (g.31084.CDS.2509 or g.31084.CDS.1148 or g.31084.CDS.2381 or g.31084.CDS.2309)

21. Aldehyde Dehydrogenase (Acetaldehyde, NAD), EC 1.2.1.3, 1.2.1.5
   acetaldehyde + H2O + NAD+ => acetate + 2 H+ + NADH  (cytosol)
   Genes: g.31084.CDS.4672 or g.31084.CDS.1968 or g.31084.CDS.2455 or g.31084.CDS.2335

22. Acetyl Coenzyme A Synthetase, EC 6.2.1.1
   acetate + ATP + CoA => Acetyl-CoA + AMP + Diphosphate  (cytosol)
   Genes: g.31084.CDS.970

23. pyruvate dehydrogenase (dihydrolipoamide) reversible, EC 2.3.1.12, 2.3.1.168
   S-Acetyldihydrolipoamide + CoA <=> Acetyl-CoA + dihydrolipoamide  (cytosol)
   Genes: g.31084.CDS.84

24. pyruvate dehydrogenase (dihydrolipoamide dehydrogenase)
   dihydrolipoamide + NAD+ => H+ + lipoamide + NADH  (cytosol)
   Genes: g.31084.CDS.2914 or g.31084.CDS.467

25. pyruvate dehydrogenase (lipoamide), EC 1.2.4.1
   H+ + lipoamide + pyruvate => S-Acetyldihydrolipoamide + CO2  (cytosol)

26. 6-phospho-beta-glucosidase
   6-Phospho-beta-D-glucosyl-(1,4)-D-glucose + H2O => D-Glucose 6-phosphate + D-glucose  (cytosol)
   Genes: (g.31084.CDS.3640 or g.31084.CDS.3566 or g.31084.CDS.3133 or g.31084.CDS.108 or g.31084.CDS.1367 or g.31084.CDS.3351 or g.31084.CDS.3502 or g.31084.CDS.1093 or g.31084.CDS.667 or g.31084.CDS.1974) or (g.31084.CDS.1974 or g.31084.CDS.667 or g.31084.CDS.1093 or g.31084.CDS.1367 or g.31084.CDS.3133 or g.31084.CDS.108 or g.31084.CDS.3566 or g.31084.CDS.3640 or g.31084.CDS.3502 or g.31084.CDS.3351)

27. aldose 1-epimerase (glucose), reversible
   beta D-glucose <=> D-glucose  (cytosol)
   Genes: g.31084.CDS.880

28. Hexokinase (D-Glucose:ATP), EC 2.7.1.1, 2.7.1.2
   ATP + D-glucose => ADP + D-Glucose 6-phosphate + H+  (cytosol)
   Genes: g.31084.CDS.4286

29. Enolase, EC 4.2.1.11
   D-Glycerate 2-phosphate <=> H2O + Phosphoenolpyruvate  (cytosol)
   Genes: g.31084.CDS.3026 or g.31084.CDS.2364

30. Pyruvate Kinase, EC 2.7.1.40
   ADP + H+ + Phosphoenolpyruvate => ATP + pyruvate  (cytosol)
   Genes: g.31084.CDS.2792

31. L-Lactate Dehydrogenase, EC 1.1.1.27
   (S)-lactate + NAD+ <=> H+ + NADH + pyruvate  (cytosol)
   Genes: (g.31084.CDS.3925 or g.31084.CDS.2690) or (g.31084.CDS.3925 or g.31084.CDS.2690)

32. Pyruvate,phosphate dikinase., EC 2.7.9.1
   ATP + phosphate + pyruvate => AMP + H+ + Phosphoenolpyruvate + Diphosphate  (cytosol)
   Genes: g.31084.CDS.3459 or g.31084.CDS.3218

33. fructose-1-phosphate kinase, EC 2.7.1.56
   ATP + D-Fructose 1-phosphate => ADP + D-Fructose 1,6-bisphosphate + H+  (cytosol)
   Genes: (g.31084.CDS.1675 and (g.31084.CDS.3303 or g.31084.CDS.3438 or g.31084.CDS.1675)) or g.31084.CDS.3732

34. glucose-1-phosphate adenylyltransferase, EC 2.7.7.27
   ATP + D-Glucose 1-phosphate + H+ => ADP alpha-D-glucoside(2-) + Diphosphate  (cytosol)
   Genes: (g.31084.CDS.2770 or g.31084.CDS.2096) and (g.31084.CDS.2541 or g.31084.CDS.2157)

35. ATPD-glucose 6-phosphotransferase
   ATP + beta D-glucose => ADP + beta-D-glucose 6-phosphate + H+  (cytosol)
   Genes: g.31084.CDS.4286

36. Phosphoenolpyruvate Carboxykinase (GTP)
   GTP + Oxaloacetate => CO2 + GDP + Phosphoenolpyruvate  (cytosol)
   Genes: g.31084.CDS.947

37. Phosphofructokinase, EC 2.7.1.11, 2.7.1.144, 2.7.1.56
   ATP + D-Tagatose 6-phosphate => ADP + H+ + D-Tagatose 1,6-biphosphate  (cytosol)
   Genes: ((g.31084.CDS.1675 or g.31084.CDS.3303 or g.31084.CDS.3438) and g.31084.CDS.1675) or (g.31084.CDS.2012 or g.31084.CDS.2039 or g.31084.CDS.2151) or (g.31084.CDS.5059 or g.31084.CDS.5224) or g.31084.CDS.3732

Genes: g.31084.CDS.3640, g.31084.CDS.3566, g.31084.CDS.108, g.31084.CDS.3133, g.31084.CDS.1367, g.31084.CDS.3351, g.31084.CDS.3502, g.31084.CDS.667, g.31084.CDS.1093, g.31084.CDS.1974, g.31084.CDS.970, g.31084.CDS.1893, g.31084.CDS.2509, g.31084.CDS.1148, g.31084.CDS.2381, g.31084.CDS.2309, g.31084.CDS.4672, g.31084.CDS.1968, g.31084.CDS.2455, g.31084.CDS.2335, g.31084.CDS.1867, g.31084.CDS.3026, g.31084.CDS.2364, g.31084.CDS.1000, g.31084.CDS.3887, g.31084.CDS.2090, g.31084.CDS.5028, g.31084.CDS.2752, g.31084.CDS.1675, g.31084.CDS.3303, g.31084.CDS.3438, g.31084.CDS.3732, g.31084.CDS.1578, g.31084.CDS.880, g.31084.CDS.3486, g.31084.CDS.3184, g.31084.CDS.1544, g.31084.CDS.2770, g.31084.CDS.2096, g.31084.CDS.2541, g.31084.CDS.2157, g.31084.CDS.4286, g.31084.CDS.3925, g.31084.CDS.2690, g.31084.CDS.84, g.31084.CDS.2914, g.31084.CDS.467, g.31084.CDS.947, g.31084.CDS.2151, g.31084.CDS.2039, g.31084.CDS.2012, g.31084.CDS.5059, g.31084.CDS.5224, g.31084.CDS.3348, g.31084.CDS.2171, g.31084.CDS.362, g.31084.CDS.30, g.31084.CDS.3858, g.31084.CDS.3416, g.31084.CDS.2602, g.31084.CDS.1576, g.31084.CDS.3459, g.31084.CDS.3218, g.31084.CDS.2792, g.31084.CDS.723, g.31084.CDS.3145